Cardiolipin Biosynthesis CL(10:0/12:0/a-13:0/25:0) (SMP0176685, PW178377)

Organism: Homo sapiens
Category: Metabolic

Reactions among these elements:
1. Dihydroxyacetone phosphate + NADH => Glycerol 3-phosphate + NAD; catalyst: Glycerol-3-phosphate dehydrogenase [NAD(+)], cytoplasmic (GPD1)
2. Decanoyl-CoA + Glycerol 3-phosphate => Coenzyme A + LysoPA(10:0/0:0); catalyst: Glycerol-3-phosphate acyltransferase (GPAM), glycerol-3-phosphate acyltransferase
3. LysoPA(10:0/0:0) + Lauroyl-CoA => Coenzyme A + PA(10:0/12:0); catalyst: 1-Acyl-sn-glycerol-3-phosphate acyltransferase epsilon

Proteins:
Glycerol-3-phosphate dehydrogenase [NAD(+)], cytoplasmic (GPD1, P21695); 1-Acyl-sn-glycerol-3-phosphate acyltransferase epsilon (AGPAT5, Q9NUQ2); Phosphatidate cytidylyltransferase 2 (CDS2, O95674); CDP-diacylglycerol--glycerol-3-phosphate 3-phosphatidyltransferase, mitochondrial (PGS1, Q32NB8); Phosphatidylglycerophosphatase and protein-tyrosine phosphatase 1 (PTPMT1, Q8WUK0); Cardiolipin synthase (CRLS1, Q9UJA2); Glycerol-3-phosphate acyltransferase

Genes in the diagram:
GPAM

Metabolites:
CDP-DG(10:0/12:0); Coenzyme A; Cytidine monophosphate; Cytidine triphosphate; Decanoyl-CoA; Dihydroxyacetone phosphate; Glycerol 3-phosphate; Hydrogen Ion; Lauroyl-CoA; LysoPA(10:0/0:0); NAD; NADH; PA(10:0/12:0); PG(16:0/16:0); PGP(10:0/12:0); Phosphate; Pyrophosphate; Water

Summary:
Cardiolipin (CL) is an important component of the inner mitochondrial membrane where it constitutes about 20% of the total lipid composition. It is essential for the optimal function of numerous enzymes that are involved in mitochondrial energy metabolism (Wikipedia). Cardiolipin biosynthesis occurs mainly in the mitochondria, but there also exists an alternative synthesis route for CDP-diacylglycerol that takes place in the endoplasmic reticulum. This second route may supplement this pathway. All membrane-localized enzymes are coloured dark green in the image. First, dihydroxyacetone phosphate (or glycerone phosphate) from glycolysis is used by the cytosolic enzyme glycerol-3-phosphate dehydrogenase [NAD(+)] to synthesize sn-glycerol 3-phosphate. Second, the mitochondrial outer membrane enzyme glycerol-3-phosphate acyltransferase esterifies an acyl-group to the sn-1 position of sn-glycerol 3-phosphate to form 1-acyl-sn-glycerol 3-phosphate (lysophosphatidic acid or LPA). Third, the enzyme 1-acyl-sn-glycerol-3-phosphate acyltransferase converts LPA into phosphatidic acid (PA or 1,2-diacyl-sn-glycerol 3-phosphate) by esterifying an acyl-group to the sn-2 position of the glycerol backbone. PA is then transferred to the inner mitochondrial membrane to continue cardiolipin synthesis. Fourth, magnesium-dependent phosphatidate cytidylyltransferase catalyzes the conversion of PA into CDP-diacylglycerol. Fifth, CDP-diacylglycerol--glycerol-3-phosphate 3-phosphatidyltransferase synthesizes phosphatidylglycerophosphate (PGP). Sixth, phosphatidylglycerophosphatase and protein-tyrosine phosphatase dephosphorylates PGP to form phosphatidylglycerol (PG). Last, cardiolipin synthase catalyzes the synthesis of cardiolipin by transferring a phosphatidyl group from a second CDP-diacylglycerol to PG. It requires a divalent metal cation cofactor.

References:
PMID 16678169, PMID 21173190, PMID 22409430, PMID 18238778, PMID 24549054, PMID 7772607, PMID 14702039, PMID 17974005